pyrimidine deoxyribonucleotides de novo biosynthesis IV in Dorea formicigenerans ATCC 27755
Subsystem of Generated by homology with MetaCyc database (JunGeng/Microbiota-D3), a genome-scale metabolic model of Dorea formicigenerans ATCC 27755. It holds 3 reactions and 2 genes.

1. dTDP kinase, EC 2.7.4.6
   ATP + dTDP → ADP + dTTP  (system)
   Genes: NQ560_RS01885

2. dCDP kinase, EC 2.7.4.6
   ATP + dCDP → ADP + dCTP  (system)
   Genes: NQ560_RS01885

3. dTMP synthase;thymidylate synthase;5,10-methylenetetrahydrofolate:dUMP C-methyltransferase, EC 2.1.1.45
   dUMP + (-)CH2H4folate → DIHYDROFOLATE-GLU-N + dTMP  (system)
   Genes: thyA